Biotin metabolism in Homo sapiens
Subsystem of model (MSBIDynamics/HMPV-Host-VBOF), a genome-scale metabolic model of Homo sapiens. It holds 12 reactions and 2 genes.
The model file names no subsystems; reactions are grouped by the subsystem or pathway that their identifiers have in BiGG, VMH, KEGG or MetaCyc, so a group may be only a fragment of its pathway.

- Biocyt c + H2O => Biotin + L-Lysine in the nucleus. Biotinidase (biotin), nuclear (EC 3.5.1.12), encoded by BTD.
- Biocyt c + H2O => Biotin + L-Lysine in the extracellular space. Biotinidase (biotin), extracellular (EC 3.5.1.12), encoded by BTD.
- Apocarboxlase (no lys residue) + L-Lysine => Apocarboxylase (Lys residue) + H2O + H+ in the cytosol. Apocarboxylase formation, no gene assigned.
- Apocarboxylase (Lys residue) + Biotinyl 5 AMP => AMP + Holocarboxylase (biotin covalent bound to Lys residue of apoC) + H+ in the cytosol. Holocarboxylase synthestase (biotin protein ligase), encoded by HLCS.
- Holocarboxylase (biotin covalent bound to Lys residue of apoC) + H2O => Apocarboxlase (no lys residue) + Biocyt c in the cytosol. Proteolysis of apoC-Lys-btn, no gene assigned.
- Biocyt c + H2O => Biotin + L-Lysine in the cytosol. Biotinidase (biotin) (EC 3.5.1.12), encoded by BTD.
- ATP + Biotin + H+ => Biotinyl 5 AMP + Diphosphate in the cytosol. Biotin acetyl CoA carboxylase ligase (EC 6.3.4.10, 6.2.1.11, 6.3.4.15, 6.3.4.11, 6.3.4.9), encoded by HLCS.
- Apocarboxlase (no lys residue) + L-Lysine => Apocarboxylase (Lys residue) + H2O + H+ in the mitochondria. Apocarboxylase formation, mitochondrial, no gene assigned.
- Apocarboxylase (Lys residue) + Biotinyl 5 AMP => AMP + Holocarboxylase (biotin covalent bound to Lys residue of apoC) + H+ in the mitochondria. Holocarboxylase synthestase (biotin protein ligase), mitochondrial, encoded by HLCS.
- Holocarboxylase (biotin covalent bound to Lys residue of apoC) + H2O => Apocarboxlase (no lys residue) + Biocyt c in the mitochondria. Proteolysis of apoC-Lys-btn, mitochondrial, no gene assigned.
- Biocyt c + H2O => Biotin + L-Lysine in the mitochondria. Biotinidase (biotin), mitochondrial (EC 3.5.1.12), encoded by BTD.
- ATP + Biotin + H+ => Biotinyl 5 AMP + Diphosphate in the mitochondria. Biotin-[acetyl-CoA-carboxylase] ligase, mitochondrial (EC 6.3.4.10, 6.2.1.11, 6.3.4.15, 6.3.4.11, 6.3.4.9), encoded by HLCS.

Genes: HLCS, BTD